Riboflavin metabolism in Selenomonas ruminantium subsp. lactilytica (strain NBRC 103574 / TAM6421)
Subsystem of Path2Models BMID000000140357, a genome-scale metabolic model of Selenomonas ruminantium subsp. lactilytica (strain NBRC 103574 / TAM6421). It holds 9 reactions and 5 genes.
The model assigns no subsystems; reactions are grouped by the KEGG pathway of their KEGG reaction, so a group may be only a fragment of its pathway. Arrows are two-way because the pipeline did not curate directions.

1. ATP:FMN adenylyltransferase (MNXR55426_i), EC 2.7.7.2
   H(+) + ATP + flavin mononucleotide <-> diphosphate(3-) + FAD  (intracellular)
   Genes: SELR_16110

2. GTP 7,8-8,9-dihydrolase (diphosphate-forming) (MNXR2835_i), EC 3.5.4.25
   3 H2O + GTP <-> 2 H(+) + diphosphate(3-) + formate + 2,5-diamino-4-hydroxy-6-(5-phosphonatoribosylamino)pyrimidine(3-)  (intracellular)
   Genes: SELR_09870

3. 2,5-Diamino-6-hydroxy-4-(5-phosphoribosylamino)-pyrimidine 2-aminohydrolase (MNXR1583_i), EC 3.5.4.26
   H(+) + H2O + 2,5-diamino-4-hydroxy-6-(5-phosphonatoribosylamino)pyrimidine(3-) <-> NH4(+) + 5-amino-6-(5-phospho-D-ribosylamino)uracil  (intracellular)
   Genes: SELR_09850

4. 5-amino-6-(5-phosphoribitylamino)uracil:NADP+ 1'-oxidoreductase (MNXR745_i), EC 1.1.1.193
   H(+) + 5-amino-6-(5-phospho-D-ribosylamino)uracil + NADPH <-> 5-amino-6-(5-phospho-D-ribitylamino)uracil + NADP(+)  (intracellular)
   Genes: SELR_09850

5. D-ribulose 5-phosphate formate-lyase (L-3,4-dihydroxybutan-2-one 4-phosphate-forming) (MNXR55201_i), EC 4.1.99.12
   H(+) + 1-deoxy-L-glycero-tetrulose 4-phosphate + formate <-> D-ribulose 5-phosphate(2-)  (intracellular)
   Genes: SELR_09870

6. ATP:riboflavin 5'-phosphotransferase (MNXR55877_i), EC 2.7.1.26
   H(+) + flavin mononucleotide + ADP <-> riboflavin + ATP  (intracellular)
   Genes: SELR_16110

7. 6,7-Dimethyl-8-(1-D-ribityl)lumazine:6,7-dimethyl-8-(1-D-ribityl)lumazine 2,3-butanediyltransferase (MNXR4584_i), EC 2.5.1.9
   H(+) + riboflavin + 5-amino-6-(D-ribitylamino)uracil <-> H(+) + 2 6,7-dimethyl-8-(1-D-ribityl)lumazine  (intracellular)
   Genes: SELR_09860

8. 5-amino-6-(D-ribitylamino)uracil butanedionetransferase (MNXR55878_i), EC 2.5.1.78, 2.5.1.9
   H(+) + 6,7-dimethyl-8-(1-D-ribityl)lumazine + 2 H2O + phosphate <-> H(+) + 1-deoxy-L-glycero-tetrulose 4-phosphate + 5-amino-6-(D-ribitylamino)uracil  (intracellular)
   Genes: SELR_09880

9. CTP:riboflavin 5'-phosphotransferase (MNXR57281_i), EC 2.7.1.161
   H(+) + CDP + flavin mononucleotide <-> riboflavin + CTP(3-)  (intracellular)
   Genes: SELR_16110